E. coli iJR904 (bioasp/meneco-pp): Nitrogen metabolism
Organism: an organism or community that the file does not name
15 reactions.
The model file names no subsystems; reactions are grouped by the subsystem or pathway that their identifiers have in BiGG, VMH, KEGG or MetaCyc, so a group may be only a fragment of its pathway.

1. 4-(2-Aminoethyl)-1,2-benzenediol:oxygen oxidoreductase(deaminating)(flavin-containing) (42A12BOOXpp), EC 1.4.3.21, 1.4.3.4, 1.4.9.2
   Dopamine + H2O + O2 → Hydrogen peroxide + 3,4-Dihydroxyphenylacetaldehyde + Ammonium  (periplasm)

2. Allantoinase (ALLTN), EC 3.5.2.5
   Allantoin + H2O → H+ + Allantoate  (cytosol)

3. Carbamate kinase (CBMKr), EC 2.7.2.2
   ATP C10H12N5O13P3 + CO2 + Ammonium ⇌ ADP C10H12N5O10P2 + 2 H+ + Carbamoyl phosphate  (cytosol)

4. Cyanate aminohydrolase (CYNTAH), EC 4.2.1.104
   Cyanate + 3 H+ + Bicarbonate → 2 CO2 + Ammonium  (cytosol)

5. NADH:flavorubredoxin oxidoreductase (NHFRBO), EC 1.7.1.14
   H+ + Nicotinamide adenine dinucleotide - reduced + 2 Nitric oxide → H2O + Nicotinamide adenine dinucleotide + Nitrous oxide  (cytosol)

6. Nitrate reductase (Ubiquinol-8) (NO3R1bpp)
   Ubiquinol-8 [cytosol] + Nitrate [periplasm] → Nitrite [periplasm] + H2O [periplasm] + Ubiquinone-8 [cytosol]

7. Nitrite Reductase (Ubiquinole-8, periplasm) (NTRIR3pp)
   3 Ubiquinol-8 [cytosol] + 2 H+ [periplasm] + Nitrite [periplasm] → Ammonium [periplasm] + 2 H2O [periplasm] + 3 Ubiquinone-8 [cytosol]

8. Nitrite Reductase (Menaquinole-8, periplasm) (NTRIR4pp)
   3 Menaquinol 8 [cytosol] + 2 H+ [periplasm] + Nitrite [periplasm] → 3 Menaquinone 8 [cytosol] + Ammonium [periplasm] + 2 H2O [periplasm]

9. Nitrate reductase (Menaquinol-8) (periplasm) (NO3R2bpp), EC 1.7.99.4
   Menaquinol 8 [cytosol] + Nitrate [periplasm] → Menaquinone 8 [cytosol] + Nitrite [periplasm] + H2O [periplasm]

10. Nitric oxide dioxygenase (NODOx), EC 1.14.12.17
   Nicotinamide adenine dinucleotide - reduced + 2 Nitric oxide + 2 O2 → H+ + 2 Nitrate + Nicotinamide adenine dinucleotide  (cytosol)

11. Nitric oxide dioxygenase (NODOy), EC 1.14.12.17
   Nicotinamide adenine dinucleotide phosphate - reduced + 2 Nitric oxide + 2 O2 → Nicotinamide adenine dinucleotide phosphate + H+ + 2 Nitrate  (cytosol)

12. Oxamate transcarbamoylase (OXAMTC), EC 2.1.3.5
   Oxalureate + Phosphate → Carbamoyl phosphate + Oxamate  (cytosol)

13. Phenethylamine oxidase (PEAMNOpp), EC 1.4.3.21, 1.4.3.22, 1.4.3.4
   H2O + O2 + Phenethylamine → Phenylacetaldehyde + Hydrogen peroxide + Ammonium  (periplasm)

14. Tyramine:oxygen oxidoreductase(deaminating)(flavin-containing) (periplasm) (TYROXDApp), EC 1.4.3.21, 1.4.3.22, 1.4.3.4
   H2O + O2 + Tyramine → 4-Hydroxyphenylacetaldehyde + Hydrogen peroxide + Ammonium  (periplasm)

15. Ureidoglycolate hydrolase (UGLYCH), EC 3.5.1.116, 3.5.3.19
   2 H+ + H2O + (-)-Ureidoglycolate → CO2 + 2 Ammonium + Glyoxylate  (cytosol)